One subsystem of output_orthofinder_from_ec042 (PaulineGHG/aucomana), a genome-scale metabolic model of an organism or community that the file does not name: 4 reactions and 4 genes.

1. glucose-1-phosphatase
   H2O + α-D-glucopyranose 1-phosphate -> phosphate + D-glucopyranose  (cytosol)
   Genes: EcHS_A1115

2. Glucokinase
   D-glucopyranose + ATP -> D-glucopyranose 6-phosphate + ADP + H+  (cytosol)
   Genes: EcHS_A2525

3. phosphoglucomutase
   α-D-glucopyranose 1-phosphate <-> D-glucopyranose 6-phosphate  (cytosol)
   Genes: EcHS_A0735

4. quinoprotein glucose dehydrogenase
   a ubiquinone [cytosol] + D-glucopyranose [extracellular] -> an ubiquinol [cytosol] + D-glucono-1,5-lactone [extracellular]
   Genes: EcHS_A0128

Genes: EcHS_A2525, EcHS_A1115, EcHS_A0735, EcHS_A0128

Subsystem: glucose and glucose-1-phosphate degradation